Monoterpenoid biosynthesis in an organism or community that the file does not name
Subsystem of KEGGModel (opencobra/cobratoolbox), a genome-scale metabolic model of an organism or community that the file does not name. It holds 48 reactions.
The model file names no subsystems; reactions are grouped by the subsystem or pathway that their identifiers have in BiGG, VMH, KEGG or MetaCyc, so a group may be only a fragment of its pathway.

reaction | equation | compartment | EC | gene rule | PMID
R02007: (+)-Bornyl-diphosphate lyase (decyclizing) | (+)-Bornyl-diphosphate <=> grdp | cytosol | - | - | -
R02004: rxn01467 | H2O + grdp <=> Diphosphate + Fenchyl alcohol | cytosol | - | - | -
R02006: Geranyl-diphosphate pyrophosphate-lyase (cyclizing, | H2O + grdp <=> Diphosphate + Sabinene hydrate | cytosol | - | - | -
R02009: geranyldiphosphate diphosphate lyase (myrcene forming) | grdp <=> Diphosphate + Myrcene | cytosol | - | - | -
R02011: geranyl-diphosphate diphosphate-lyase (cyclizing, Comphene-forming) | grdp <=> Diphosphate + Camphene | cytosol | - | - | -
R02013: geranyldiphosphate diphosphate lyase (limonene forming) | grdp <=> Diphosphate + Limonene | cytosol | - | - | -
R02468: (-)-Limonene,NADPH:oxygen oxidoreductase (6-hydroxylating) | O2 + H+ + Nicotinamide adenine dinucleotide phosphate - reduced + Limonene <=> H2O + Nicotinamide adenine dinucleotide phosphate + (-)-trans-carveol | cytosol | - | - | -
R03114: (-)-trans-Carveol:NADP+ oxidoreductase | Nicotinamide adenine dinucleotide phosphate + (-)-trans-carveol <=> H+ + Nicotinamide adenine dinucleotide phosphate - reduced + Carvol | cytosol | - | - | -
R02469: (-)-limonene,NADPH:oxygen oxidoreductase (3-hydroxylating) | O2 + H+ + Nicotinamide adenine dinucleotide phosphate - reduced + Limonene <=> H2O + Nicotinamide adenine dinucleotide phosphate + (-)-trans-Isopiperitenol | cytosol | - | - | -
R03261: (-)-trans-isopiperitenol:NAD+ oxidoreductase | Nicotinamide adenine dinucleotide + (-)-trans-Isopiperitenol <=> H+ + Nicotinamide adenine dinucleotide - reduced + (-)-(4R)-Isopiperitenone | cytosol | - | - | -
R06417: (+)-cis-isopulegone:NADP+ oxidoreductase | H+ + Nicotinamide adenine dinucleotide phosphate - reduced + (-)-(4R)-Isopiperitenone <=> Nicotinamide adenine dinucleotide phosphate + (+)-cis-Isopulegone | cytosol | - | - | -
R06418: (+)-cis-Isopulegone isomerase | (+)-cis-Isopulegone <=> Pulegone | cytosol | - | - | -
R06419: (+)-Pulegone reductase | Pulegone <=> l-Menthone | cytosol | - | - | -
R02177: (-)-menthol:NADP+ oxidoreductase | Nicotinamide adenine dinucleotide phosphate + L-Menthol <=> H+ + Nicotinamide adenine dinucleotide phosphate - reduced + l-Menthone | cytosol | - | - | -
R02548: (+)-neomenthol:NADP+ oxidoreductase | Nicotinamide adenine dinucleotide phosphate + (+)-Neomenthol <=> H+ + Nicotinamide adenine dinucleotide phosphate - reduced + l-Menthone | cytosol | - | - | -
R08925: (-)-menthone,NADPH:oxygen oxidoreductase | O2 + H+ + Nicotinamide adenine dinucleotide phosphate - reduced + l-Menthone <=> H2O + Nicotinamide adenine dinucleotide phosphate + Mentholactone | cytosol | - | - | -
R06420: (+)-Pulegone reductase | Pulegone <=> (+)-Isomenthone | cytosol | - | - | -
R08923: (+)-pulegone,NADPH:oxygen oxidoreductase (9-hydroxylating) | O2 + H+ + Nicotinamide adenine dinucleotide phosphate - reduced + Pulegone <=> 2 H2O + Nicotinamide adenine dinucleotide phosphate + (+)-Menthofuran | cytosol | - | - | -
R02470: (-)-Limonene,NADPH:oxygen oxidoreductase (7-hydroxylating) | O2 + H+ + Nicotinamide adenine dinucleotide phosphate - reduced + Limonene <=> H2O + Nicotinamide adenine dinucleotide phosphate + Perillyl alcohol | cytosol | - | - | -
R05765: geranyldiphosphate diphosphate lyase (pinene forming) | grdp <=> Diphosphate + alpha-Pinene | cytosol | - | - | -
R05766: geranyldiphosphate diphosphate lyase (pinene forming) | grdp <=> Diphosphate + beta-Pinene | cytosol | - | - | -
R06120: geranyldiphosphate diphosphate lyase [(+)-(R)-limonene-forming] | grdp <=> Diphosphate + (+)-Limonene | cytosol | - | - | -
R06119: (R)-limonene,NADPH: oxygen oxidoreductase (6-hydroxylating) | O2 + H+ + Nicotinamide adenine dinucleotide phosphate - reduced + (+)-Limonene <=> H2O + Nicotinamide adenine dinucleotide phosphate + (+)-trans-Carveol | cytosol | - | - | -
R06117: (+)-trans-carveol: NAD+ oxidoreductase | Nicotinamide adenine dinucleotide + (+)-trans-Carveol <=> H+ + Nicotinamide adenine dinucleotide - reduced + (+)-(4S)-carvone | cytosol | - | - | -
R06421: rxn04283 | grdp <=> (L)-alpha-Terpineol | cytosol | - | - | -
R06422: rxn04284 | (L)-alpha-Terpineol <=> 1,8-Cineol | cytosol | - | - | -
R08784 | 1,8-Cineol <=> 6-endo-Hydroxycineole | cytosol | - | - | -
R02994: 6-endo-hydroxycineole:NAD+ 6-oxidoreductase | Nicotinamide adenine dinucleotide + 6-endo-Hydroxycineole <=> H+ + Nicotinamide adenine dinucleotide - reduced + 6-Oxocineole | cytosol | - | - | -
R02995: 6-Oxocineole,NADPH:oxygen oxidoreductase | O2 + H+ + Nicotinamide adenine dinucleotide phosphate - reduced + 6-Oxocineole <=> H2O + Nicotinamide adenine dinucleotide phosphate + 1,6,6-Trimethyl-2,7-dioxabicyclo[3.2.2]nonan-3-one | cytosol | - | - | -
R04578: rxn11611 | 1,6,6-Trimethyl-2,7-dioxabicyclo[3.2.2]nonan-3-one <=> 4,5-Dihydro-5,5-dimethyl-4-(3-oxobutyl)furan-2(3H)-one | cytosol | - | - | -
R07631: geranyl-diphosphate diphosphate-lyase [(3S)-linalool-forming] | H2O + grdp <=> Diphosphate + (+)-Linalool | cytosol | - | - | -
R07632: geranyl-diphosphate diphosphate-lyase [(3R)-linalool-forming] | H2O + grdp <=> Diphosphate + (-)-3,7-dimethyl-1,6-octadien-3-ol | cytosol | - | - | -
R08396: rxn12058 | H2O + grdp <=> Diphosphate + Geraniol | cytosol | - | - | -
R08785: geraniol,reduced-flavoprotein:oxygen oxidoreductase(8-hydroxylating) | O2 + Reduced flavoprotein + Geraniol <=> H2O + Oxidized flavoprotein + 8-Hydroxygeraniol | cytosol | - | - | -
R08499: 8-hydroxygeraniol:NADP+ oxidoreductase | 2 Nicotinamide adenine dinucleotide phosphate + 8-Hydroxygeraniol <=> 2 H+ + 2 Nicotinamide adenine dinucleotide phosphate - reduced + 8-Oxogeranial | cytosol | - | - | -
R02008 | 8-Oxogeranial <=> Iridodial | cytosol | - | - | -
R05089: rxn03449 | Iridodial <=> Iridotrial | cytosol | - | - | -
R05090: rxn03450 | Iridotrial <=> Deoxyloganin | cytosol | - | - | -
R03556: 7-deoxyloganin,NADPH:oxygen oxidoreductase (7a-hydroxylating) | O2 + H+ + Nicotinamide adenine dinucleotide phosphate - reduced + Deoxyloganin <=> H2O + Nicotinamide adenine dinucleotide phosphate + Loganin | cytosol | - | - | -
R03554: S-Adenosyl-L-methionine:loganate 11-O-methyltransferase | amet + Loganate <=> S-Adenosyl-L-homocysteine + Loganin | cytosol | - | - | -
R03555: loganin:oxygen oxidoreductase (ring cleaving) | O2 + H+ + Nicotinamide adenine dinucleotide phosphate - reduced + Loganin <=> 2 H2O + Nicotinamide adenine dinucleotide phosphate + Secologanin | cytosol | - | - | -
R05834: S-adenosyl-L-methionine:secologanate 11-O-methyltransferase | amet + Secologanate <=> S-Adenosyl-L-homocysteine + Secologanin | cytosol | - | - | -
R08786 | Iridotrial <=> 7-Deoxyloganate | cytosol | - | - | -
R05832: 7-deoxyloganate,NADPH:oxygen oxidoreductase (7a-hydroxylating) | O2 + H+ + Nicotinamide adenine dinucleotide phosphate - reduced + 7-Deoxyloganate <=> H2O + Nicotinamide adenine dinucleotide phosphate + Loganate | cytosol | - | - | -
R05833: loganate:oxygen oxidoreductase (ring cleaving) | O2 + H+ + Nicotinamide adenine dinucleotide phosphate - reduced + Loganate <=> 2 H2O + Nicotinamide adenine dinucleotide phosphate + Secologanate | cytosol | - | - | -
R05898: rxn04127 | Loganate <=> 10-Deoxygeniposidic acid | cytosol | - | - | -
R05899: rxn04128 | 10-Deoxygeniposidic acid <=> Geniposidic acid | cytosol | - | - | -
R05900: rxn04129 | Geniposidic acid <=> Asperuloside | cytosol | - | - | -